One subsystem of 128944.3 (emmamglass/ProbioticsAndWomensHealth), a genome-scale metabolic model of Aerococcus urinaehominis: 18 reactions and 19 genes.
The model file names no subsystems; reactions are grouped by the subsystem or pathway that their identifiers have in BiGG, VMH, KEGG or MetaCyc, so a group may be only a fragment of its pathway.
Identifiers like sgw:D7D53_08765 are KEGG genes, often of other species, which seem to stand in for this genome's matching genes.

1. chitobiose N-acetylglucosaminohydrolase, EC 3.2.1.52
   H2O + Chitobiose ⇌ 2 N-Acetyl-beta-D-glucosamine  (cytosol)
   Genes: sgw:D7D53_08765 or abra:BN85314460 or auh:AWM75_03870 or sor:SOR_0054

2. rxn04703, EC 1.1.1.-
   UDP-N-acetyl-D-galactosamine + H2O + 2 NAD ⇌ UDP-N-acetyl-D-galactosaminuronic acid + 2 NADH + 3 H+  (cytosol)
   Genes: auh:AWM75_05945

3. Galacturonokinase, EC 2.7.1.44
   ATP + galacturonate ⇌ D-Galacturonate 1-phosphate + ADP + H+  (cytosol)
   Genes: auh:AWM75_03195

4. phosphoenolpyruvate:N-acetyl-D-mannosamine C-(1-carboxyvinyl)transferase (phosphate-hydrolysing, 2-carboxy-2-oxoethyl-forming), EC 2.5.1.56
   N-Acetyl-D-mannosamine + H2O + Phosphoenolpyruvate → 5-acetamido-3,5-dideoxy-D-glycero-beta-D-galacto-non-2-ulopyranosonate + Phosphate  (cytosol)
   Genes: rgn:RGna_11985

5. CTP:N-acetylneuraminate cytidylyltransferase, EC 2.7.7.43
   5-acetamido-3,5-dideoxy-D-glycero-beta-D-galacto-non-2-ulopyranosonate + CTP → CMP-N-acetylneuraminate + PPi + H+  (cytosol)
   Genes: auh:AWM75_07805

6. Phosphoenolpyruvate:N-Acetyl-D-Mannosamine-6-Phosphate C-(1-Carboxyvinyl)Transferase (Phosphate-Hydrolysing, 2-Carboxy-2-Oxoethyl-Forming), EC 2.5.1.56, 2.5.1.57
   N-Acetylmannosamine 6-phosphate + H2O + Phosphoenolpyruvate → N-Acetylneuraminate 9-phosphate + Phosphate  (cytosol)
   Genes: rgn:RGna_11985

7. Ctp:N-Glycoloylneuraminate Cytidylyltransferase, EC 2.7.7.43
   NeuNGc + CTP → CMP-NeuNGc + PPi + H+  (cytosol)
   Genes: auh:AWM75_07805

8. N-Acetyl-D-glucosamine-6-phosphate amidohydrolase, EC 3.5.1.25
   N-Acetyl-D-glucosamine 6-phosphate + H2O ⇌ Acetate + D-Glucosamine phosphate  (cytosol)
   Genes: auh:AWM75_08180

9. D-Glucosamine-6-Phosphate Aminohydrolase (Ketol Isomerizing), EC 3.5.99.6
   D-Glucosamine phosphate + H2O ⇌ NH3 + 6-O-phosphonato-beta-D-fructofuranose  (cytosol)
   Genes: auh:AWM75_04135

10. Phosphoglucosamine Mutase, EC 5.4.2.10
   D-Glucosamine phosphate ⇌ D-Glucosamine1-phosphate  (cytosol)
   Genes: auh:AWM75_04880

11. Glucosamine-1-Phosphate N-Acetyltransferase, EC 2.3.1.157
   D-Glucosamine1-phosphate + Acetyl-CoA → CoA + H+ + N-Acetyl-D-glucosamine1-phosphate  (cytosol)
   Genes: auh:AWM75_03780

12. Udp-N-Acetylglucosamine Diphosphorylase, EC 2.7.7.23
   N-Acetyl-D-glucosamine1-phosphate + UTP ⇌ PPi + UDP-N-acetylglucosamine  (cytosol)
   Genes: auh:AWM75_03780

13. Udp-N-Acetylglucosamine Hydro-Lyase (Inverting; Udp-2-Acetamido-2,6-Dideoxy-Beta-L-Arabino-Hexos-4-Ulose-Forming), EC 4.2.1.115
   UDP-N-acetylglucosamine → UDP-2-acetamido-2,6-dideoxy-beta-L-arabino-4-hexulose + H2O  (cytosol)
   Genes: mib:UY43_C0001G0711

14. UDP-N-acetyl-D-glucosamine 2-epimerase, EC 5.1.3.14
   UDP-N-acetylglucosamine ⇌ UDP-N-acetyl-D-mannosamine  (cytosol)
   Genes: auh:AWM75_07815 or lgz:NCTC10812_01042

15. Phosphoenolpyruvate:Udp-N-Acetyl-D-Glucosamine 1-Carboxyvinyl-Transferase, EC 2.5.1.7
   UDP-N-acetylglucosamine + Phosphoenolpyruvate → UDP-N-acetylglucosamine enolpyruvate + Phosphate  (cytosol)
   Genes: auh:AWM75_03945 or auh:AWM75_01545

16. UDP-N-acetylmuramate:NADP+ oxidoreductase, EC 1.1.1.158, 1.3.1.98
   NADP + UDP-MurNAc ⇌ NADPH + H+ + UDP-N-acetylglucosamine enolpyruvate  (cytosol)
   Genes: auh:AWM75_07480

17. UDP-N-acetylmuramate:NADP+ oxidoreductase, EC 1.1.1.158, 1.3.1.98
   UDP-MurNAc + NAD ⇌ NADH + H+ + UDP-N-acetylglucosamine enolpyruvate  (cytosol)
   Genes: auh:AWM75_07480

18. Protein-N(pai)-phosphohistidine:sugar N(pai)-phosphotransferase, EC 2.7.1.69
   N-Acetylmuramate + Protein N-pros-phosphohistidine ⇌ 2-acetamido-3-O-[(1R)-1-carboxylatoethyl]-2-deoxy-6-O-phosphonato-beta-D-glucopyranose + Protein histidine  (cytosol)
   Genes: auh:AWM75_01590

Subsystem: Amino sugar and nucleotide sugar metabolism